AGORA2 Enterococcus faecalis SF21520: Methionine and cysteine metabolism
Organism: Enterococcus faecalis SF21520
11 reactions and 16 genes.

1. S-adenosylhomocysteine nucleosidase reversible (AHCYSNS_r), EC 3.2.2.9
   S-Adenosyl-L-homocysteine + H2O <=> Adenine + S-Ribosyl-L-homocysteine  (cytosol)
   Genes: WQ3_RS16500 and WQ3_RS16500
   MetaNetX MNXR579

2. S-ribosylhomocysteine cleavage enzyme (RHCCE), EC 4.4.1.21
   S-Ribosyl-L-homocysteine => 4,5-dihydroxy-2,3-pentanedione + L-homocysteine  (cytosol)
   Genes: WQ3_RS10265
   MetaNetX MNXR4623

3. Cystathionine Beta-Synthase (CYSTS), EC 4.2.1.22
   L-homocysteine + L-serine => L-cystathionine + H2O  (cytosol)
   Genes: 1169313.3.1532_5.peg or 1169313.3.350_8.peg
   Rhea 10115; KEGG R01290; MetaNetX MNXR97019

4. Cystathionine G-Lyase (CYSTGL), EC 4.4.1.1
   L-cystathionine + H2O => 2-Oxobutanoate + L-cysteine + Ammonium  (cytosol)
   Genes: WQ3_RS06265
   Rhea 14008; KEGG R01001; MetaNetX MNXR97012

5. Cysteine Desulfhydrase (CYSDS), EC 4.4.1.1
   L-cysteine + H2O => Hydrogen sulfide + Ammonium + Pyruvate  (cytosol)
   Genes: WQ3_RS06265 or (WQ3_RS17455 or WQ3_RS19710)
   MetaNetX MNXR82085

6. cysteine synthase (CYSS), EC 2.5.1.47
   O-Acetyl-L-serine + Hydrogen sulfide => Acetate + L-cysteine + H+  (cytosol)
   Genes: 1169313.3.1532_5.peg or 1169313.3.350_8.peg
   MetaNetX MNXR30965

7. cysteine synthase (Thiosulfate) (CYSS3r), EC 2.5.1.47
   O-Acetyl-L-serine + Reduced thioredoxin + thiosulfate(2-) <=> Acetate + L-cysteine + H+ + Sulfite + Oxidized thioredoxin  (cytosol)
   Genes: WQ3_RS12210
   MetaNetX MNXR82091

8. L-methionine-S-oxide reductase, reversible (METSOXR1r), EC 1.8.4.13, 1.8.4.14
   L-Methionine Sulfoxide + Reduced thioredoxin <=> H2O + L-methionine + Oxidized thioredoxin  (cytosol)
   Genes: WQ3_RS12665
   MetaNetX MNXR83306

9. Methionine Adenosyltransferase (METAT), EC 2.5.1.6
   ATP + H2O + L-methionine => S-Adenosyl-L-methionine + phosphate + Diphosphate  (cytosol)
   Genes: WQ3_RS08300
   Rhea 21083; KEGG R00177; MetaNetX MNXR101407

10. Serine acetyltransferase (EC 2.3.1.30) (SERATi)
   Acetyl-CoA + L-serine => O-Acetyl-L-serine + CoA  (cytosol)
   Genes: 1169313.3.1095_3.peg or 1169313.3.85_1.peg
   MetaNetX MNXR4808

11. L-Serine Ammonia-Lyase Ec:4.3.1.17 (r0060)
   L-serine => Ammonium + Pyruvate  (cytosol)
   Genes: (WQ3_RS16615 or WQ3_RS04590) and (WQ3_RS04595 or WQ3_RS16620)
   MetaNetX MNXR84190

Genes: WQ3_RS16500, WQ3_RS06265, WQ3_RS17455, WQ3_RS19710, 1169313.3.1532_5.peg, 1169313.3.350_8.peg, WQ3_RS12210, WQ3_RS08300, WQ3_RS12665, WQ3_RS10265, 1169313.3.1095_3.peg, 1169313.3.85_1.peg, WQ3_RS16615, WQ3_RS04590, WQ3_RS04595, WQ3_RS16620